A KEGG organism pathway
Organism: Hoeflea sp. IMCC20628 (Prokaryotes > Bacteria > Alphaproteobacteria > Hoeflea) (part 3 of 9)
Projected from a reference pathway through KEGG orthologs, so not all of it need apply to this organism.

[Reaction sequence 24]
4. N-Formimino-L-glutamate <=> N-Formyl-L-glutamate. N-Formimino-L-glutamate + H2O <=> N-Formyl-L-glutamate + Ammonia (R02286, EC 3.5.3.13). Catalysed by formimidoylglutamate deiminase: IMCC20628_02946.
5. N-Formyl-L-glutamate <=> L-Glutamate. N-Formyl-L-glutamate + H2O <=> Formate + L-Glutamate (R00525, EC 3.5.1.68). Catalysed by N-formylglutamate deformylase: IMCC20628_02943.

[Reaction sequence 25]
1. L-Aspartate <=> Iminoaspartate. L-Aspartate + Oxygen <=> Iminoaspartate + Hydrogen peroxide (R00481, EC 1.4.3.16). Catalysed by L-aspartate oxidase: IMCC20628_01166.
2. Iminoaspartate <=> Quinolinate. Quinolinate + 2 H2O + Orthophosphate <=> Iminoaspartate + Glycerone phosphate (R04292, EC 2.5.1.72). Catalysed by quinolinate synthase: IMCC20628_01165.
3. Quinolinate <=> Nicotinate D-ribonucleotide. Nicotinate D-ribonucleotide + Diphosphate + CO2 <=> Quinolinate + 5-Phospho-alpha-D-ribose 1-diphosphate (R03348, EC 2.4.2.19). Catalysed by nicotinate-nucleotide pyrophosphorylase (carboxylating): IMCC20628_01167.
4. Nicotinate D-ribonucleotide <=> Deamino-NAD+. ATP + Nicotinate D-ribonucleotide <=> Diphosphate + Deamino-NAD+ (R03005, EC 2.7.7.18). Catalysed by nicotinate-nucleotide adenylyltransferase: IMCC20628_04438.
5. Deamino-NAD+ <=> NAD+. ATP + Deamino-NAD+ + Ammonia <=> AMP + Diphosphate + NAD+ (R00189, EC 6.3.1.5). Catalysed by NAD+ synthase: IMCC20628_01541.

[Reaction sequence 26]
1. Pantothenate <=> D-4'-Phosphopantothenate. ATP + Pantothenate <=> ADP + D-4'-Phosphopantothenate (R03018, EC 2.7.1.33). Catalysed by type I pantothenate kinase: IMCC20628_04206.
2. D-4'-Phosphopantothenate <=> (R)-4'-Phosphopantothenoyl-L-cysteine. CTP + D-4'-Phosphopantothenate + L-Cysteine <=> CMP + Diphosphate + (R)-4'-Phosphopantothenoyl-L-cysteine (R04231, EC 6.3.2.5). Catalysed by phosphopantothenoylcysteine decarboxylase / phosphopantothenate---cysteine ligase: IMCC20628_03873.
3. (R)-4'-Phosphopantothenoyl-L-cysteine <=> Pantetheine 4'-phosphate. (R)-4'-Phosphopantothenoyl-L-cysteine <=> Pantetheine 4'-phosphate + CO2 (R03269, EC 4.1.1.36). Catalysed by phosphopantothenoylcysteine decarboxylase / phosphopantothenate---cysteine ligase: IMCC20628_03873.
4. Pantetheine 4'-phosphate <=> Dephospho-CoA. ATP + Pantetheine 4'-phosphate <=> Diphosphate + Dephospho-CoA (R03035, EC 2.7.7.3). Catalysed by pantetheine-phosphate adenylyltransferase: IMCC20628_01925.
5. Dephospho-CoA <=> CoA. ATP + Dephospho-CoA <=> ADP + CoA (R00130, EC 2.7.1.24). Catalysed by dephospho-CoA kinase: IMCC20628_04224.

[Reaction sequence 27]
1. GTP <=> (8S)-3',8-Cyclo-7,8-dihydroguanosine 5'-triphosphate. GTP + S-Adenosyl-L-methionine + Reduced acceptor <=> (8S)-3',8-Cyclo-7,8-dihydroguanosine 5'-triphosphate + 5'-Deoxyadenosine + L-Methionine + Acceptor (R09394, EC 4.1.99.22). Catalysed by GTP 3',8-cyclase: IMCC20628_01447.
2. (8S)-3',8-Cyclo-7,8-dihydroguanosine 5'-triphosphate <=> Precursor Z. (8S)-3',8-Cyclo-7,8-dihydroguanosine 5'-triphosphate + H2O <=> Precursor Z + Diphosphate (R11372, EC 4.6.1.17). Catalysed by cyclic pyranopterin monophosphate synthase: IMCC20628_02117.
3. Precursor Z <=> Molybdopterin. Precursor Z + 2 Thiocarboxy-[sulfur-carrier protein] <=> Molybdopterin + 2 Sulfur-carrier protein (R09395, EC 2.8.1.12). Catalysed by molybdopterin synthase catalytic subunit: IMCC20628_02435.
4. Molybdopterin <=> Adenylated molybdopterin. ATP + Molybdopterin <=> Diphosphate + Adenylated molybdopterin (R09726, EC 2.7.7.75). Catalysed by molybdopterin adenylyltransferase: IMCC20628_02701.
5. Adenylated molybdopterin <=> Molybdoenzyme molybdenum cofactor. Adenylated molybdopterin + Molybdate <=> Molybdoenzyme molybdenum cofactor + AMP + H2O (R09735, EC 2.10.1.1). Catalysed by molybdopterin molybdotransferase: IMCC20628_02118, IMCC20628_03293.

[Reaction sequence 28]
1. IMP <=> N6-(1,2-Dicarboxyethyl)-AMP. GTP + IMP + L-Aspartate <=> GDP + Orthophosphate + N6-(1,2-Dicarboxyethyl)-AMP (R01135, EC 6.3.4.4). Catalysed by adenylosuccinate synthase: IMCC20628_00460.
2. N6-(1,2-Dicarboxyethyl)-AMP <=> AMP. N6-(1,2-Dicarboxyethyl)-AMP <=> Fumarate + AMP (R01083, EC 4.3.2.2). Catalysed by adenylosuccinate lyase: IMCC20628_01613.
3. AMP <=> ADP. ATP + AMP <=> 2 ADP (R00127, EC 2.7.4.3). Catalysed by adenylate kinase: IMCC20628_02206.
4. ADP <=> ATP. ATP + NDP <=> ADP + Nucleoside triphosphate (R00331, EC 2.7.4.6). Catalysed by nucleoside-diphosphate kinase: IMCC20628_02439.

[Reaction sequence 29]
1. Tetrahydrofolate <=> 5,10-Methylenetetrahydrofolate. 5,10-Methylenetetrahydrofolate + Glycine + H2O <=> Tetrahydrofolate + L-Serine (R00945, EC 2.1.2.1). Catalysed by glycine hydroxymethyltransferase: IMCC20628_02382.
2. 5,10-Methylenetetrahydrofolate <=> 5,10-Methenyltetrahydrofolate. 5,10-Methylenetetrahydrofolate + NADP+ <=> 5,10-Methenyltetrahydrofolate + NADPH (R01220, EC 1.5.1.5). Catalysed by methylenetetrahydrofolate dehydrogenase (NADP+) / methenyltetrahydrofolate cyclohydrolase: 5 (IMCC20628_03432).
3. 5,10-Methenyltetrahydrofolate <=> 10-Formyltetrahydrofolate. 5,10-Methenyltetrahydrofolate + H2O <=> 10-Formyltetrahydrofolate + H+ (R01655, EC 3.5.4.9). Catalysed by methylenetetrahydrofolate dehydrogenase (NADP+) / methenyltetrahydrofolate cyclohydrolase: 5.
4. 10-Formyltetrahydrofolate <=> Tetrahydrofolate. Tetrahydrofolate + Formate + ATP <=> ADP + Orthophosphate + 10-Formyltetrahydrofolate (R00943, EC 6.3.4.3). Catalysed by formate--tetrahydrofolate ligase: IMCC20628_00614.

[Reaction sequence 30]
1. Sulfate <=> Adenylyl sulfate. ATP + Sulfate <=> Diphosphate + Adenylyl sulfate (R00529, EC 2.7.7.4). Catalysed by bifunctional enzyme CysN/CysC: IMCC20628_04704; sulfate adenylyltransferase subunit 1: IMCC20628_02666; sulfate adenylyltransferase subunit 2: IMCC20628_02665, IMCC20628_04705.
2. Adenylyl sulfate <=> 3'-Phosphoadenylyl sulfate. ATP + Adenylyl sulfate <=> ADP + 3'-Phosphoadenylyl sulfate (R00509, EC 2.7.1.25). Catalysed by bifunctional enzyme CysN/CysC: IMCC20628_04704.
3. 3'-Phosphoadenylyl sulfate <=> Sulfite. Thioredoxin + 3'-Phosphoadenylyl sulfate <=> Thioredoxin disulfide + Sulfite + Adenosine 3',5'-bisphosphate (R02021, EC 1.8.4.8). Catalysed by phosphoadenosine phosphosulfate reductase: IMCC20628_02664.
4. Sulfite <=> Hydrogen sulfide. Hydrogen sulfide + 3 NADP+ + 3 H2O <=> Sulfite + 3 NADPH + 3 H+ (R00858, EC 1.8.1.2). Catalysed by sulfite reductase (NADPH) flavoprotein alpha-component: IMCC20628_04650; sulfite reductase (NADPH) hemoprotein beta-component: IMCC20628_01986.

[Reaction sequence 31]
1. Glycine + Lipoylprotein <=> [Protein]-S8-aminomethyldihydrolipoyllysine + CO2 (R03425, EC 1.4.4.2). Catalysed by glycine cleavage system P protein (glycine dehydrogenase): IMCC20628_03375.
2. [Protein]-S8-aminomethyldihydrolipoyllysine + Tetrahydrofolate <=> Dihydrolipoylprotein + 5,10-Methylenetetrahydrofolate + Ammonia (R04125, EC 2.1.2.10). Catalysed by glycine cleavage system T protein (aminomethyltransferase): IMCC20628_01118, IMCC20628_03373.
3. Dihydrolipoylprotein <=> Lipoylprotein. Dihydrolipoylprotein + NAD+ <=> Lipoylprotein + NADH + H+ (R03815, EC 1.8.1.4). Catalysed by dihydrolipoyl dehydrogenase: IMCC20628_00988, IMCC20628_02085, IMCC20628_04406.
4. From the substrate of step 2: Glycine + Tetrahydrofolate <=> Ammonia + 5,10-Methylenetetrahydrofolate. Glycine + Tetrahydrofolate + NAD+ <=> 5,10-Methylenetetrahydrofolate + Ammonia + CO2 + NADH + H+ (R01221, EC 1.4.1.27). Catalysed by glycine cleavage system P protein (glycine dehydrogenase): IMCC20628_03375; dihydrolipoyl dehydrogenase: IMCC20628_00988, IMCC20628_02085, IMCC20628_04406; glycine cleavage system T protein (aminomethyltransferase): IMCC20628_01118, IMCC20628_03373; glycine cleavage system H protein: IMCC20628_03374.

[Reaction sequence 32]
1. 3-Methyl-2-oxobutanoic acid + Acetyl-CoA <=> alpha-Isopropylmalate. alpha-Isopropylmalate + CoA <=> Acetyl-CoA + 3-Methyl-2-oxobutanoic acid + H2O (R01213, EC 2.3.3.13). Catalysed by 2-isopropylmalate synthase: IMCC20628_00641, IMCC20628_01193.
2. alpha-Isopropylmalate => (2R,3S)-3-Isopropylmalate. alpha-Isopropylmalate <=> 2-Isopropylmaleate + H2O (R03968, EC 4.2.1.33). Catalysed by 3-isopropylmalate/(R)-2-methylmalate dehydratase large subunit: IMCC20628_04379; 3-isopropylmalate/(R)-2-methylmalate dehydratase small subunit: IMCC20628_04267. Then: (2R,3S)-3-Isopropylmalate <=> 2-Isopropylmaleate + H2O (R04001, EC 4.2.1.33). Catalysed by 3-isopropylmalate/(R)-2-methylmalate dehydratase large subunit: IMCC20628_04379; 3-isopropylmalate/(R)-2-methylmalate dehydratase small subunit: IMCC20628_04267.
3. (2R,3S)-3-Isopropylmalate <=> 4-Methyl-2-oxopentanoate. (2R,3S)-3-Isopropylmalate + NAD+ <=> (2S)-2-Isopropyl-3-oxosuccinate + NADH + H+ (R04426, EC 1.1.1.85). Catalysed by 3-isopropylmalate dehydrogenase: IMCC20628_04263. Then: 4-Methyl-2-oxopentanoate + CO2 <=> (2S)-2-Isopropyl-3-oxosuccinate (R01652). Non-enzymatic.

[Reaction sequence 33 (genes listed for only part of it)]
1. Acetyl-CoA <=> Malonyl-CoA. ATP + Acetyl-CoA + HCO3- <=> ADP + Orthophosphate + Malonyl-CoA (R00742, EC 6.4.1.2). Catalysed by acetyl-CoA carboxylase, biotin carboxylase subunit: IMCC20628_00011, IMCC20628_02284; acetyl-CoA carboxylase carboxyl transferase subunit alpha: IMCC20628_04538; acetyl-CoA carboxylase carboxyl transferase subunit beta: IMCC20628_04186; acetyl-CoA carboxylase biotin carboxyl carrier protein: IMCC20628_00010, IMCC20628_02283.
2. Malonyl-CoA <=> Malonyl-[acyl-carrier protein]. Malonyl-CoA + Acyl-carrier protein <=> CoA + Malonyl-[acyl-carrier protein] (R01626, EC 2.3.1.39). Catalysed by [acyl-carrier-protein] S-malonyltransferase: IMCC20628_02464.
3. From the substrate of step 1: Acetyl-CoA <=> Acetyl-[acyl-carrier protein]. Reaction R01624. No gene is listed for this step.
4. Acetyl-[acyl-carrier protein] + Malonyl-[acyl-carrier protein] <=> Acetoacetyl-[acp]. Reaction R04355 (IMCC20628_03891, IMCC20628_01074, IMCC20628_01075, IMCC20628_02461, IMCC20628_03252), as in step 1 of reaction sequence 1.
* Alternative to steps 3-4: Acetyl-CoA + Malonyl-[acyl-carrier protein] <=> Acetoacetyl-[acp]. Acetyl-CoA + Malonyl-[acyl-carrier protein] <=> Acetoacetyl-[acp] + CoA + CO2 (R10707, EC 2.3.1.180). Catalysed by 3-oxoacyl-[acyl-carrier-protein] synthase III: IMCC20628_02368.

[Reaction sequence 34]
1. D-Glucose 1-phosphate <=> dTDP-glucose. dTTP + D-Glucose 1-phosphate <=> Diphosphate + dTDP-glucose (R02328, EC 2.7.7.24). Catalysed by glucose-1-phosphate thymidylyltransferase: IMCC20628_04717.
2. dTDP-glucose <=> dTDP-4-oxo-6-deoxy-D-glucose. dTDP-glucose <=> dTDP-4-oxo-6-deoxy-D-glucose + H2O (R06513, EC 4.2.1.46). Catalysed by dTDP-glucose 4,6-dehydratase: IMCC20628_01895, IMCC20628_04719.
3. dTDP-4-oxo-6-deoxy-D-glucose <=> dTDP-4-dehydro-beta-L-rhamnose (R06514, EC 5.1.3.13). Catalysed by dTDP-4-dehydrorhamnose 3,5-epimerase: IMCC20628_03672, IMCC20628_04718.
4. dTDP-4-dehydro-beta-L-rhamnose <=> dTDP-L-rhamnose. dTDP-L-rhamnose + NADP+ <=> dTDP-4-dehydro-beta-L-rhamnose + NADPH + H+ (R02777, EC 1.1.1.133). Catalysed by dTDP-4-dehydrorhamnose reductase: IMCC20628_04720.

[Reaction sequence 35 (genes listed for only part of it)]
1. D-Glucose 1-phosphate <=> UDP-glucose. UTP + D-Glucose 1-phosphate <=> Diphosphate + UDP-glucose (R00289, EC 2.7.7.9). Catalysed by UTP--glucose-1-phosphate uridylyltransferase: IMCC20628_00370.
2. UDP-glucose <=> Amylose. Reaction R00292. No gene is listed for this step.
3. From the substrate of step 1: D-Glucose 1-phosphate <=> ADP-glucose. ATP + D-Glucose 1-phosphate <=> Diphosphate + ADP-glucose (R00948, EC 2.7.7.27). Catalysed by glucose-1-phosphate adenylyltransferase: IMCC20628_00344.
4. ADP-glucose <=> Amylose. ADP-glucose + Amylose <=> ADP + Amylose (R02421, EC 2.4.1.21). Catalysed by starch synthase: IMCC20628_00343.
5. Amylose <=> Starch (R02110, EC 2.4.1.18). Catalysed by 1,4-alpha-glucan branching enzyme: IMCC20628_00345.

[Reaction sequence 36]
1. Octanoyl-[acp] <=> [Lipoyl-carrier protein E2]-N6-octanoyl-L-lysine. Octanoyl-[acp] + Lipoyl-carrier protein E2 <=> [Lipoyl-carrier protein E2]-N6-octanoyl-L-lysine + Acyl-carrier protein (R12427, EC 2.3.1.181). Catalysed by lipoyl(octanoyl) transferase: IMCC20628_02187.
2. [Lipoyl-carrier protein E2]-N6-octanoyl-L-lysine <=> Enzyme N6-(dihydrolipoyl)lysine. [Lipoyl-carrier protein E2]-N6-octanoyl-L-lysine + [Fe-S] cluster scaffold protein carrying a [4Fe-4S]2+ cluster + 2 S-Adenosyl-L-methionine + 2 Reduced [2Fe-2S] ferredoxin + 8 H+ <=> Enzyme N6-(dihydrolipoyl)lysine + [Fe-S] cluster scaffold protein + 2 Hydrogen sulfide + 4 Fe2+ + 2 L-Methionine + 2 5'-Deoxyadenosine + 2 Oxidized [2Fe-2S] ferredoxin (R12423, EC 2.8.1.8). Catalysed by lipoyl synthase: IMCC20628_02082.
3. From the substrate of step 1: Octanoyl-[acp] <=> [Glycine cleavage system H]-N6-octanoyl-L-lysine. Octanoyl-[acp] + Glycine cleavage system H <=> [Glycine cleavage system H]-N6-octanoyl-L-lysine + Acyl-carrier protein (R12428, EC 2.3.1.181). Catalysed by lipoyl(octanoyl) transferase: IMCC20628_02187.
4. [Glycine cleavage system H]-N6-octanoyl-L-lysine <=> Dihydrolipoylprotein. [Glycine cleavage system H]-N6-octanoyl-L-lysine + [Fe-S] cluster scaffold protein carrying a [4Fe-4S]2+ cluster + 2 S-Adenosyl-L-methionine + 2 Reduced [2Fe-2S] ferredoxin + 8 H+ <=> Dihydrolipoylprotein + [Fe-S] cluster scaffold protein + 2 Hydrogen sulfide + 4 Fe2+ + 2 L-Methionine + 2 5'-Deoxyadenosine + 2 Oxidized [2Fe-2S] ferredoxin (R12424, EC 2.8.1.8). Catalysed by lipoyl synthase: IMCC20628_02082.

[Reaction sequence 37]
1. GMP <=> Guanosine. GMP + H2O <=> Guanosine + Orthophosphate (R01227, EC 3.1.3.5). Catalysed by 5'/3'-nucleotidase: 5'-nucleotidase; 5'-nucleotidase / UDP-sugar diphosphatase: IMCC20628_00376.
2. Guanosine <=> Guanine. Guanosine + Orthophosphate <=> Guanine + alpha-D-Ribose 1-phosphate (R02147, EC 2.4.2.1). Catalysed by purine-nucleoside phosphorylase: IMCC20628_04100; purine-nucleoside/S-methyl-5'-thioadenosine phosphorylase / adenosine deaminase: IMCC20628_00701.
3. Guanine <=> Xanthine. Guanine + H2O <=> Xanthine + Ammonia (R01676, EC 3.5.4.3). Catalysed by guanine deaminase: IMCC20628_02877.
4. Xanthine <=> Urate. Reaction R02103 (IMCC20628_02865, IMCC20628_02864, IMCC20628_02866), as in step 7 of reaction sequence 20.

[Reaction sequence 38]
1. Ectoine <=> N(alpha)-Acetyl-L-2,4-diaminobutyrate. Ectoine + H2O <=> N(alpha)-Acetyl-L-2,4-diaminobutyrate (R09800, EC 3.5.4.44). Catalysed by ectoine hydrolase: IMCC20628_03272.
2. N(alpha)-Acetyl-L-2,4-diaminobutyrate <=> L-2,4-Diaminobutanoate. N(alpha)-Acetyl-L-2,4-diaminobutyrate + H2O <=> L-2,4-Diaminobutanoate + Acetate (R09801, EC 3.5.1.125). Catalysed by N2-acetyl-L-2,4-diaminobutanoate deacetylase: IMCC20628_03271.
3. L-2,4-Diaminobutanoate <=> L-Aspartate 4-semialdehyde. L-Glutamate + L-Aspartate 4-semialdehyde <=> 2-Oxoglutarate + L-2,4-Diaminobutanoate (R06977, EC 2.6.1.76). Catalysed by L-2,4-diaminobutyrate transaminase: IMCC20628_03283.
4. L-Aspartate 4-semialdehyde <=> L-Aspartate. L-Aspartate 4-semialdehyde + NAD+ + H2O <=> L-Aspartate + NADH + H+ (R09805, EC 1.2.1.-). Catalysed by aspartate-semialdehyde dehydrogenase: IMCC20628_03282.

[Reaction sequence 39]
1. S,S-Dimethyl-beta-propiothetin <=> 3-(Methylthio)propanoate. S,S-Dimethyl-beta-propiothetin + Tetrahydrofolate <=> 3-(Methylthio)propanoate + 5-Methyltetrahydrofolate (R10333, EC 2.1.1.269). Catalysed by dimethylsulfoniopropionate demethylase: IMCC20628_01219.
2. 3-(Methylthio)propanoate <=> 3-(Methylthio)propanoyl-CoA. ATP + 3-(Methylthio)propanoate + CoA <=> AMP + Diphosphate + 3-(Methylthio)propanoyl-CoA (R10820, EC 6.2.1.44). Catalysed by 3-(methylthio)propionyl---CoA ligase: IMCC20628_00395, IMCC20628_02991.
3. 3-(Methylthio)propanoyl-CoA <=> 3-(Methylthio)acryloyl-CoA. 3-(Methylthio)propanoyl-CoA + Acceptor <=> 3-(Methylthio)acryloyl-CoA + Reduced acceptor (R11130, EC 1.3.99.41). Catalysed by 3-(methylsulfanyl)propanoyl-CoA dehydrogenase: IMCC20628_02819, IMCC20628_03628.
4. 3-(Methylthio)acryloyl-CoA <=> Methanethiol + Acetaldehyde. 3-(Methylthio)acryloyl-CoA + 2 H2O <=> Acetaldehyde + Methanethiol + CoA + CO2 (R10936, EC 4.2.1.155). Catalysed by (methylthio)acryloyl-CoA hydratase: IMCC20628_02027.

[Reaction sequence 40]
1. 3-Phospho-D-glycerate <=> 3-Phosphonooxypyruvate. 3-Phospho-D-glycerate + NAD+ <=> 3-Phosphonooxypyruvate + NADH + H+ (R01513, EC 1.1.1.95). Catalysed by D-3-phosphoglycerate dehydrogenase / 2-oxoglutarate reductase: IMCC20628_00456, IMCC20628_02175, IMCC20628_03193.
2. 3-Phosphonooxypyruvate <=> O-Phospho-L-serine. O-Phospho-L-serine + 2-Oxoglutarate <=> 3-Phosphonooxypyruvate + L-Glutamate (R04173, EC 2.6.1.52). Catalysed by phosphoserine aminotransferase: IMCC20628_00455.
3. O-Phospho-L-serine <=> L-Serine. O-Phospho-L-serine + H2O <=> L-Serine + Orthophosphate (R00582, EC 3.1.3.3). Catalysed by phosphoserine phosphatase: IMCC20628_02600.

[Reaction sequence 41]
1. L-Glutamate <=> L-Glutamyl 5-phosphate. ATP + L-Glutamate <=> ADP + L-Glutamyl 5-phosphate (R00239, EC 2.7.2.11). Catalysed by glutamate 5-kinase: IMCC20628_02911, IMCC20628_04440.
2. L-Glutamyl 5-phosphate <=> L-Glutamate 5-semialdehyde. L-Glutamate 5-semialdehyde + Orthophosphate + NADP+ <=> L-Glutamyl 5-phosphate + NADPH + H+ (R03313, EC 1.2.1.41). Catalysed by glutamate-5-semialdehyde dehydrogenase: IMCC20628_02913, IMCC20628_04439.
3. L-Glutamate 5-semialdehyde <=> (S)-1-Pyrroline-5-carboxylate. L-Glutamate 5-semialdehyde <=> (S)-1-Pyrroline-5-carboxylate + H2O (R03314). Non-enzymatic.
4. (S)-1-Pyrroline-5-carboxylate <=> L-Proline. L-Proline + NADP+ <=> (S)-1-Pyrroline-5-carboxylate + NADPH + H+ (R01251, EC 1.5.1.2). Catalysed by pyrroline-5-carboxylate reductase: IMCC20628_00706, IMCC20628_01109, IMCC20628_02912.

[Reaction sequence 42]
1. Propanoyl-CoA <=> (S)-Methylmalonyl-CoA. ATP + Propanoyl-CoA + HCO3- <=> ADP + Orthophosphate + (S)-Methylmalonyl-CoA (R01859, EC 6.4.1.3). Catalysed by propionyl-CoA carboxylase alpha subunit: IMCC20628_03710; propionyl-CoA carboxylase beta subunit: IMCC20628_03707.
2. (S)-Methylmalonyl-CoA <=> (R)-Methylmalonyl-CoA. (R)-Methylmalonyl-CoA <=> (S)-Methylmalonyl-CoA (R02765, EC 5.1.99.1). Catalysed by methylmalonyl-CoA/ethylmalonyl-CoA epimerase: IMCC20628_01667.
3. (R)-Methylmalonyl-CoA <=> Succinyl-CoA (R00833, EC 5.4.99.2). Catalysed by methylmalonyl-CoA mutase: IMCC20628_03711.

[Reaction sequence 43]
1. Choline <=> Betaine aldehyde. Choline + Acceptor <=> Betaine aldehyde + Reduced acceptor (R01025, EC 1.1.99.1). Catalysed by choline dehydrogenase: IMCC20628_02662, IMCC20628_03141.
2. Betaine aldehyde <=> Betaine. Betaine aldehyde + NAD+ + H2O <=> Betaine + NADH + 2 H+ (R02565, EC 1.2.1.8). Catalysed by betaine-aldehyde dehydrogenase: IMCC20628_02661. Alternatively: Betaine aldehyde + NADP+ + H2O <=> Betaine + NADPH + 2 H+ (R02566, EC 1.2.1.8). Catalysed by betaine-aldehyde dehydrogenase: IMCC20628_02661.

[Reaction sequence 44]
1. Phosphatidylethanolamine <=> Phosphatidyl-N-methylethanolamine. S-Adenosyl-L-methionine + Phosphatidylethanolamine <=> S-Adenosyl-L-homocysteine + Phosphatidyl-N-methylethanolamine (R02056, EC 2.1.1.17). Catalysed by phosphatidylethanolamine/phosphatidyl-N-methylethanolamine N-methyltransferase: IMCC20628_04153.
2. Phosphatidyl-N-methylethanolamine <=> Phosphatidyl-N-dimethylethanolamine. S-Adenosyl-L-methionine + Phosphatidyl-N-methylethanolamine <=> S-Adenosyl-L-homocysteine + Phosphatidyl-N-dimethylethanolamine (R03424, EC 2.1.1.71). Catalysed by phosphatidylethanolamine/phosphatidyl-N-methylethanolamine N-methyltransferase: IMCC20628_04153.
3. Phosphatidyl-N-dimethylethanolamine <=> Phosphatidylcholine. S-Adenosyl-L-methionine + Phosphatidyl-N-dimethylethanolamine <=> S-Adenosyl-L-homocysteine + Phosphatidylcholine (R01320, EC 2.1.1.71). Catalysed by phosphatidylethanolamine/phosphatidyl-N-methylethanolamine N-methyltransferase: IMCC20628_04153.

[Reaction sequence 45]
1. Phosphatidate <=> CDP-diacylglycerol. CTP + Phosphatidate <=> Diphosphate + CDP-diacylglycerol (R01799, EC 2.7.7.41). Catalysed by phosphatidate cytidylyltransferase: IMCC20628_02129.
2. CDP-diacylglycerol <=> Phosphatidylserine. CDP-diacylglycerol + L-Serine <=> CMP + Phosphatidylserine (R01800, EC 2.7.8.8). Catalysed by CDP-diacylglycerol---serine O-phosphatidyltransferase: IMCC20628_01200.
3. Phosphatidylserine <=> Phosphatidylethanolamine. Phosphatidylserine <=> Phosphatidylethanolamine + CO2 (R02055, EC 4.1.1.65). Catalysed by phosphatidylserine decarboxylase: IMCC20628_01199.

[Reaction sequence 46]
1. Carbamoyl phosphate + L-Ornithine <=> L-Citrulline. Carbamoyl phosphate + L-Ornithine <=> Orthophosphate + L-Citrulline (R01398, EC 2.1.3.3). Catalysed by ornithine carbamoyltransferase: IMCC20628_00035, IMCC20628_03650.
2. L-Citrulline + L-Aspartate <=> N-(L-Arginino)succinate. ATP + L-Citrulline + L-Aspartate <=> AMP + Diphosphate + N-(L-Arginino)succinate (R01954, EC 6.3.4.5). Catalysed by argininosuccinate synthase: IMCC20628_04311.
3. N-(L-Arginino)succinate <=> L-Arginine + Fumarate. N-(L-Arginino)succinate <=> Fumarate + L-Arginine (R01086, EC 4.3.2.1). Catalysed by argininosuccinate lyase: IMCC20628_00974, IMCC20628_04571.

[Reaction sequence 47]
1. L-Serine <=> O-Acetyl-L-serine. L-Serine + Acetyl-CoA <=> O-Acetyl-L-serine + CoA (R00586, EC 2.3.1.30). Catalysed by serine O-acetyltransferase: IMCC20628_01867.
2. O-Acetyl-L-serine + Hydrogen sulfide <=> L-Cysteine. O-Acetyl-L-serine + Hydrogen sulfide <=> L-Cysteine + Acetate (R00897, EC 2.5.1.47). Catalysed by cysteine synthase: IMCC20628_01743, IMCC20628_03824.

[Reaction sequence 48 (genes listed for only part of it)]
1. Dimethylallyl diphosphate + Isopentenyl diphosphate <=> Geranyl diphosphate. Dimethylallyl diphosphate + Isopentenyl diphosphate <=> Diphosphate + Geranyl diphosphate (R01658, EC 2.5.1.1). Catalysed by farnesyl diphosphate synthase: IMCC20628_04465.
2. Geranyl diphosphate + Isopentenyl diphosphate <=> trans,trans-Farnesyl diphosphate. Geranyl diphosphate + Isopentenyl diphosphate <=> Diphosphate + trans,trans-Farnesyl diphosphate (R02003, EC 2.5.1.10). Catalysed by farnesyl diphosphate synthase: IMCC20628_04465.
3. trans,trans-Farnesyl diphosphate + Isopentenyl diphosphate <=> Geranylgeranyl diphosphate. Reaction R02061. No gene is listed for this step.

[Reaction sequence 49]
1. L-Arginine <=> L-Ornithine. L-Arginine + H2O <=> L-Ornithine + Urea (R00551, EC 3.5.3.1). Catalysed by arginase: IMCC20628_03340.
2. L-Ornithine <=> Putrescine. L-Ornithine <=> Putrescine + CO2 (R00670, EC 4.1.1.17). Catalysed by ornithine decarboxylase: IMCC20628_00834.

[Reaction sequence 50]
1. L-Glutamate <=> gamma-L-Glutamyl-L-cysteine. ATP + L-Glutamate + L-Cysteine <=> ADP + Orthophosphate + gamma-L-Glutamyl-L-cysteine (R00894, EC 6.3.2.2). Catalysed by glutamate---cysteine ligase: IMCC20628_03057; glutamate---cysteine ligase / carboxylate-amine ligase: IMCC20628_00260.
2. gamma-L-Glutamyl-L-cysteine <=> Glutathione. ATP + gamma-L-Glutamyl-L-cysteine + Glycine <=> ADP + Orthophosphate + Glutathione (R00497, EC 6.3.2.3). Catalysed by glutathione synthase: IMCC20628_03821.

[Reaction sequence 51]
1. Acetyl-CoA <=> Acetyl phosphate. Acetyl-CoA + Orthophosphate <=> CoA + Acetyl phosphate (R00230, EC 2.3.1.8). Catalysed by phosphate acetyltransferase: IMCC20628_01313.
2. Acetyl phosphate <=> Acetate. ATP + Acetate <=> ADP + Acetyl phosphate (R00315, EC 2.7.2.1). Catalysed by acetate kinase: IMCC20628_00272.

[Reaction sequence 52]
1. (S)-Malate <=> Pyruvate + CO2. (S)-Malate + NADP+ <=> Pyruvate + CO2 + NADPH + H+ (R00216, EC 1.1.1.40). Catalysed by malate dehydrogenase (oxaloacetate-decarboxylating)(NADP+): IMCC20628_01544, IMCC20628_03798.
2. Pyruvate <=> Phosphoenolpyruvate. ATP + Pyruvate + Orthophosphate <=> AMP + Phosphoenolpyruvate + Diphosphate (R00206, EC 2.7.9.1). Catalysed by pyruvate, orthophosphate dikinase: IMCC20628_02757.

[Reaction sequence 53]
1. L-Proline <=> (S)-1-Pyrroline-5-carboxylate. L-Proline + Quinone <=> (S)-1-Pyrroline-5-carboxylate + Hydroquinone (R01253, EC 1.5.5.2). Catalysed by RHH-type transcriptional regulator, proline utilization regulon repressor / proline dehydrogenase / delta 1-pyrroline-5-carboxylate dehydrogenase: IMCC20628_00611.
2. (S)-1-Pyrroline-5-carboxylate <=> L-Glutamate 5-semialdehyde. L-Glutamate 5-semialdehyde <=> (S)-1-Pyrroline-5-carboxylate + H2O (R03314). Non-enzymatic.
3. L-Glutamate 5-semialdehyde <=> L-Glutamate. L-Glutamate 5-semialdehyde + NADP+ + H2O <=> L-Glutamate + NADPH + H+ (R13148, EC 1.2.1.88). Catalysed by RHH-type transcriptional regulator, proline utilization regulon repressor / proline dehydrogenase / delta 1-pyrroline-5-carboxylate dehydrogenase: IMCC20628_00611.

[Reaction sequence 54]
1. GDP-mannose <=> GDP-4-dehydro-6-deoxy-D-mannose. GDP-mannose <=> GDP-4-dehydro-6-deoxy-D-mannose + H2O (R00888, EC 4.2.1.47). Catalysed by GDPmannose 4,6-dehydratase: IMCC20628_03731.
2. GDP-4-dehydro-6-deoxy-D-mannose <=> GDP-L-fucose. GDP-L-fucose + NADP+ <=> GDP-4-dehydro-6-deoxy-D-mannose + NADPH + H+ (R05692, EC 1.1.1.271). Catalysed by GDP-L-fucose synthase: IMCC20628_03732.

[Reaction sequence 55 (genes listed for only part of it)]
1. CO2 + D-Ribulose 1,5-bisphosphate <=> 3-Phospho-D-glycerate. Reaction R00024. No gene is listed for this step.
2. 3-Phospho-D-glycerate <=> 3-Phospho-D-glyceroyl phosphate. Reaction R01512 (IMCC20628_00414), as in step 7 of reaction sequence 7.
3. 3-Phospho-D-glyceroyl phosphate <=> D-Glyceraldehyde 3-phosphate. Reaction R01061 (IMCC20628_00416, IMCC20628_04816), as in step 6 of reaction sequence 7. Alternatively: Reaction R01063 (IMCC20628_04816), as in step 6 of reaction sequence 7.
4. D-Glyceraldehyde 3-phosphate <=> Glycerone phosphate. Reaction R01015 (IMCC20628_02105), as in step 5 of reaction sequence 7.
5. D-Glyceraldehyde 3-phosphate + Glycerone phosphate <=> D-Fructose 1,6-bisphosphate. Reaction R01068 (IMCC20628_00413, IMCC20628_01495), as in step 4 of reaction sequence 7.
6. D-Fructose 1,6-bisphosphate <=> D-Fructose 6-phosphate. Reaction R00762 (IMCC20628_02926, IMCC20628_01812), as in step 8 of reaction sequence 10.
7. D-Fructose 6-phosphate + D-Glyceraldehyde 3-phosphate <=> D-Erythrose 4-phosphate + D-Xylulose 5-phosphate. Reaction R01067 (IMCC20628_00417, IMCC20628_02264, IMCC20628_02265), as in step 8 of reaction sequence 3.
8. D-Erythrose 4-phosphate + Glycerone phosphate <=> Sedoheptulose 1,7-bisphosphate. Sedoheptulose 1,7-bisphosphate <=> Glycerone phosphate + D-Erythrose 4-phosphate (R01829, EC 4.1.2.13). Catalysed by fructose-bisphosphate aldolase, class I: IMCC20628_00413; fructose-bisphosphate aldolase, class II: IMCC20628_01495.
9. From the product of step 7: D-Erythrose 4-phosphate + D-Fructose 6-phosphate <=> Sedoheptulose 7-phosphate + D-Glyceraldehyde 3-phosphate. Reaction R08575 (IMCC20628_04412), as in step 7 of reaction sequence 3.
10. From the product of step 8: Sedoheptulose 1,7-bisphosphate <=> Sedoheptulose 7-phosphate. Sedoheptulose 1,7-bisphosphate + H2O <=> Sedoheptulose 7-phosphate + Orthophosphate (R01845, EC 3.1.3.11, 3.1.3.37). Catalysed by fructose-1,6-bisphosphatase II / sedoheptulose-1,7-bisphosphatase: IMCC20628_01812.
11. Sedoheptulose 7-phosphate + D-Glyceraldehyde 3-phosphate <=> D-Ribose 5-phosphate + D-Xylulose 5-phosphate. Reaction R01641 (IMCC20628_00417, IMCC20628_02264, IMCC20628_02265), as in step 6 of reaction sequence 3.
12. D-Ribose 5-phosphate <=> D-Ribulose 5-phosphate. Reaction R01056 (IMCC20628_01524), as in step 5 of reaction sequence 3.
13. From the product of step 11: D-Xylulose 5-phosphate <=> D-Ribulose 5-phosphate. Reaction R01529 (IMCC20628_03345), as in step 4 of reaction sequence 3.
14. D-Ribulose 5-phosphate <=> D-Ribulose 1,5-bisphosphate. Reaction R01523. No gene is listed for this step.

[Reaction sequence 56]
1. Uroporphyrinogen III <=> Precorrin 2. 2 S-Adenosyl-L-methionine + Uroporphyrinogen III <=> 2 S-Adenosyl-L-homocysteine + Precorrin 2 (R03194, EC 2.1.1.107). Catalysed by uroporphyrin-III C-methyltransferase / precorrin-2 dehydrogenase / sirohydrochlorin ferrochelatase: IMCC20628_01984; uroporphyrin-III C-methyltransferase: IMCC20628_01067.
2. Precorrin 2 <=> Sirohydrochlorin. Precorrin 2 + NAD+ <=> Sirohydrochlorin + NADH + H+ (R03947, EC 1.3.1.76). Catalysed by uroporphyrin-III C-methyltransferase / precorrin-2 dehydrogenase / sirohydrochlorin ferrochelatase: IMCC20628_01984.
3. Sirohydrochlorin <=> Cobalt-sirohydrochlorin. Sirohydrochlorin + Cobalt ion <=> Cobalt-sirohydrochlorin + 2 H+ (R05807, EC 4.99.1.3). Catalysed by sirohydrochlorin cobaltochelatase: IMCC20628_01058.
4. Cobalt-sirohydrochlorin <=> Cobalt-factor III. Cobalt-sirohydrochlorin + S-Adenosyl-L-methionine <=> Cobalt-factor III + S-Adenosyl-L-homocysteine (R05808, EC 2.1.1.151). Catalysed by precorrin-2/cobalt-factor-2 C20-methyltransferase: IMCC20628_01061.
5. Cobalt-factor III <=> Cobalt-precorrin 4. S-Adenosyl-L-methionine + Cobalt-factor III + Reduced acceptor <=> S-Adenosyl-L-homocysteine + Cobalt-precorrin 4 + Acceptor (R11580, EC 2.1.1.272). Catalysed by cobalt-precorrin 5A hydrolase / cobalt-factor III methyltransferase / precorrin-3B C17-methyltransferase: IMCC20628_01062.
6. Cobalt-precorrin 4 <=> Cobalt-precorrin 5A. Cobalt-precorrin 4 + S-Adenosyl-L-methionine <=> Cobalt-precorrin 5A + S-Adenosyl-L-homocysteine (R05810, EC 2.1.1.271). Catalysed by precorrin-4/cobalt-precorrin-4 C11-methyltransferase: IMCC20628_01063.
7. Cobalt-precorrin 5A <=> Cobalt-precorrin 5B. Cobalt-precorrin 5A + H2O <=> Cobalt-precorrin 5B + Acetaldehyde (R07772, EC 3.7.1.12). Catalysed by cobalt-precorrin 5A hydrolase / cobalt-factor III methyltransferase / precorrin-3B C17-methyltransferase: IMCC20628_01062.
8. Cobalt-precorrin 5B <=> Cobalt-precorrin 6. Cobalt-precorrin 5B + S-Adenosyl-L-methionine <=> Cobalt-precorrin 6 + S-Adenosyl-L-homocysteine (R07773, EC 2.1.1.195). Catalysed by cobalt-precorrin-5B (C1)-methyltransferase: IMCC20628_01066.
9. Cobalt-precorrin 6 <=> Cobalt-dihydro-precorrin 6. Cobalt-precorrin 6 + NADH + H+ <=> Cobalt-dihydro-precorrin 6 + NAD+ (R05812, EC 1.3.1.106). Catalysed by precorrin-6A/cobalt-precorrin-6A reductase: IMCC20628_01065.
10. Cobalt-dihydro-precorrin 6 <=> Cobalt-precorrin 7. Cobalt-dihydro-precorrin 6 + S-Adenosyl-L-methionine <=> Cobalt-precorrin 7 + S-Adenosyl-L-homocysteine + CO2 (R07774, EC 2.1.1.196). Catalysed by precorrin-6B C5,15-methyltransferase / cobalt-precorrin-6B C5,C15-methyltransferase: IMCC20628_01060.

This pathway is Metabolic pathways - Hoeflea sp. IMCC20628.
KEGG pathway hoe01100
